A KEGG organism pathway
Organism: Tinamus guttatus (white-throated tinamou) (Eukaryotes > Animals > Birds > Palaeognathae)
Projected from a reference pathway through KEGG orthologs, so not all of it need apply to this organism.
Only part of this genome's gene assignments is listed here.

Reaction sequence 1:
1) Glycerone phosphate <=> D-Glyceraldehyde 3-phosphate. D-Glyceraldehyde 3-phosphate <=> Glycerone phosphate (R01015, EC 5.3.1.1). Catalysed by triosephosphate isomerase (TIM): TPI1 (104565662).
2) D-Glyceraldehyde 3-phosphate <=> 3-Phospho-D-glyceroyl phosphate. D-Glyceraldehyde 3-phosphate + Orthophosphate + NAD+ <=> 3-Phospho-D-glyceroyl phosphate + NADH + H+ (R01061, EC 1.2.1.12). Catalysed by glyceraldehyde 3-phosphate dehydrogenase (phosphorylating): GAPDH (104574639).
3) 3-Phospho-D-glyceroyl phosphate <=> 3-Phospho-D-glycerate. ATP + 3-Phospho-D-glycerate <=> ADP + 3-Phospho-D-glyceroyl phosphate (R01512, EC 2.7.2.3). Catalysed by phosphoglycerate kinase: PGK1 (104575403).
4) 3-Phospho-D-glycerate <=> 2-Phospho-D-glycerate. 2-Phospho-D-glycerate <=> 3-Phospho-D-glycerate (R01518, EC 5.4.2.11). Catalysed by 2,3-bisphosphoglycerate-dependent phosphoglycerate mutase: PGAM1 (104573414).
5) 2-Phospho-D-glycerate <=> Phosphoenolpyruvate. 2-Phospho-D-glycerate <=> Phosphoenolpyruvate + H2O (R00658, EC 4.2.1.11). Catalysed by enolase 1/2/3: ENO2 (104565661); enolase 4: ENO4 (104564654).
6) Phosphoenolpyruvate => Pyruvate. ATP + Pyruvate <=> ADP + Phosphoenolpyruvate (R00200, EC 2.7.1.40). Catalysed by pyruvate kinase: PKM (104571677).

Reaction sequence 2:
1) Ammonia => Carbamoyl phosphate. 2 ATP + Ammonia + CO2 + H2O <=> 2 ADP + Orthophosphate + Carbamoyl phosphate (R00149, EC 6.3.4.16). Catalysed by carbamoyl-phosphate synthase (ammonia): CPS1 (104578213).
2) Carbamoyl phosphate + L-Ornithine => L-Citrulline. Carbamoyl phosphate + L-Ornithine <=> Orthophosphate + L-Citrulline (R01398, EC 2.1.3.3). Catalysed by ornithine carbamoyltransferase: OTC (104579883).
3) L-Citrulline + L-Aspartate => N-(L-Arginino)succinate. ATP + L-Citrulline + L-Aspartate <=> AMP + Diphosphate + N-(L-Arginino)succinate (R01954, EC 6.3.4.5). Catalysed by argininosuccinate synthase: ASS1 (104577720).
4) N-(L-Arginino)succinate => L-Arginine + Fumarate. N-(L-Arginino)succinate <=> Fumarate + L-Arginine (R01086, EC 4.3.2.1). Catalysed by argininosuccinate lyase: 104577421, 104577422.
5) L-Arginine => L-Ornithine + Urea. L-Arginine + H2O <=> L-Ornithine + Urea (R00551, EC 3.5.3.1). Catalysed by arginase: ARG2 (104575509).

Reaction sequence 3:
1) D-Fructose 6-phosphate + D-Glyceraldehyde 3-phosphate <=> D-Erythrose 4-phosphate + D-Xylulose 5-phosphate (R01067, EC 2.2.1.1). Catalysed by transketolase: TKT (104573771).
2) D-Erythrose 4-phosphate + D-Fructose 6-phosphate <=> Sedoheptulose 7-phosphate + D-Glyceraldehyde 3-phosphate. Sedoheptulose 7-phosphate + D-Glyceraldehyde 3-phosphate <=> D-Erythrose 4-phosphate + D-Fructose 6-phosphate (R08575, EC 2.2.1.2). Catalysed by transaldolase: TALDO1 (104580059).
3) Sedoheptulose 7-phosphate + D-Glyceraldehyde 3-phosphate <=> D-Ribose 5-phosphate + D-Xylulose 5-phosphate (R01641, EC 2.2.1.1). Catalysed by transketolase: TKT.
4) D-Xylulose 5-phosphate <=> D-Ribulose 5-phosphate. D-Ribulose 5-phosphate <=> D-Xylulose 5-phosphate (R01529, EC 5.1.3.1). Catalysed by ribulose-phosphate 3-epimerase: RPE (104575232).
5) D-Ribulose 5-phosphate <=> D-Ribose 5-phosphate. D-Ribose 5-phosphate <=> D-Ribulose 5-phosphate (R01056, EC 5.3.1.6). Catalysed by ribose 5-phosphate isomerase A: RPIA (104567784).

Reaction sequence 4:
1) L-Glutamate => L-Glutamyl 5-phosphate. ATP + L-Glutamate <=> ADP + L-Glutamyl 5-phosphate (R00239, EC 2.7.2.11). Catalysed by delta-1-pyrroline-5-carboxylate synthetase: ALDH18A1 (104580850).
2) L-Glutamyl 5-phosphate => L-Glutamate 5-semialdehyde. L-Glutamate 5-semialdehyde + Orthophosphate + NADP+ <=> L-Glutamyl 5-phosphate + NADPH + H+ (R03313, EC 1.2.1.41). Catalysed by delta-1-pyrroline-5-carboxylate synthetase: ALDH18A1.
3) L-Glutamate 5-semialdehyde => (S)-1-Pyrroline-5-carboxylate. L-Glutamate 5-semialdehyde <=> (S)-1-Pyrroline-5-carboxylate + H2O (R03314). Non-enzymatic.
4) (S)-1-Pyrroline-5-carboxylate => L-Proline. L-Proline + NADP+ <=> (S)-1-Pyrroline-5-carboxylate + NADPH + H+ (R01251, EC 1.5.1.2). Catalysed by pyrroline-5-carboxylate reductase: PYCR1 (104564888), PYCR3 (104580384).

Reaction sequence 5:
1) L-Serine + L-Homocysteine => L-Cystathionine. L-Serine + L-Homocysteine <=> L-Cystathionine + H2O (R01290, EC 4.2.1.22). Catalysed by cystathionine beta-synthase: 104579779, 104579780.
2) L-Cystathionine => L-Cysteine. L-Cystathionine + H2O <=> L-Cysteine + Ammonia + 2-Oxobutanoate (R01001, EC 4.4.1.1). Catalysed by cystathionine gamma-lyase: CTH (104567233).

Reaction sequence 6 (genes listed for only part of it):
1) Oxaloacetate + Acetyl-CoA => Citrate. Reaction R00351.
2) Citrate => Isocitrate. Citrate <=> cis-Aconitate + H2O (R01325, EC 4.2.1.3). Catalysed by aconitate hydratase: ACO2 (104577069), ACO1 (104578627). Then: Isocitrate <=> cis-Aconitate + H2O (R01900, EC 4.2.1.3). Catalysed by aconitate hydratase: ACO2, ACO1. Alternatively: Citrate <=> Isocitrate (R01324, EC 4.2.1.3). Catalysed by aconitate hydratase: ACO2, ACO1.
3) Isocitrate => 2-Oxoglutarate. Isocitrate + NADP+ <=> Oxalosuccinate + NADPH + H+ (R01899, EC 1.1.1.42). Catalysed by isocitrate dehydrogenase: IDH1 (104573210). Then: Oxalosuccinate <=> 2-Oxoglutarate + CO2 (R00268, EC 1.1.1.42). Catalysed by isocitrate dehydrogenase: IDH1. Alternatively: Isocitrate + NADP+ <=> 2-Oxoglutarate + CO2 + NADPH + H+ (R00267, EC 1.1.1.42). Catalysed by isocitrate dehydrogenase: IDH1. Alternatively: Isocitrate + NAD+ <=> 2-Oxoglutarate + CO2 + NADH + H+ (R00709, EC 1.1.1.41). Catalysed by isocitrate dehydrogenase (NAD+): IDH3A (104572742), IDH3B (104580042).

Reaction sequence 7 (genes listed for only part of it):
1) 3-Phospho-D-glycerate <=> 3-Phosphonooxypyruvate. 3-Phospho-D-glycerate + NAD+ <=> 3-Phosphonooxypyruvate + NADH + H+ (R01513, EC 1.1.1.95). Catalysed by D-3-phosphoglycerate dehydrogenase / 2-oxoglutarate reductase: PHGDH (104572757).
2) 3-Phosphonooxypyruvate <=> O-Phospho-L-serine. Reaction R04173.
3) O-Phospho-L-serine => L-Serine. O-Phospho-L-serine + H2O <=> L-Serine + Orthophosphate (R00582, EC 3.1.3.3). Catalysed by phosphoserine phosphatase: PSPH (104580020).

Further reactions:
  3-Methyl-2-oxobutanoic acid <=> L-Valine. L-Valine + 2-Oxoglutarate <=> 3-Methyl-2-oxobutanoic acid + L-Glutamate (R01214, EC 2.6.1.42). Catalysed by branched-chain amino acid aminotransferase: BCAT1 (104573735).
  (S)-3-Methyl-2-oxopentanoic acid <=> L-Isoleucine. L-Isoleucine + 2-Oxoglutarate <=> (S)-3-Methyl-2-oxopentanoic acid + L-Glutamate (R02199, EC 2.6.1.42). Catalysed by branched-chain amino acid aminotransferase: BCAT1.
  L-Homocysteine => L-Methionine. 5-Methyltetrahydrofolate + L-Homocysteine <=> Tetrahydrofolate + L-Methionine (R00946, EC 2.1.1.13). Catalysed by 5-methyltetrahydrofolate--homocysteine methyltransferase: MTR (104565270).
  L-Threonine => 2-Oxobutanoate. L-Threonine <=> 2-Oxobutanoate + Ammonia (R00996, EC 4.3.1.19). Catalysed by threonine dehydratase: SRR (104574491); L-serine/L-threonine ammonia-lyase: SDSL (104567820).
  L-Methionine => S-Adenosyl-L-methionine. Orthophosphate + Diphosphate + S-Adenosyl-L-methionine <=> ATP + L-Methionine + H2O (R00177, EC 2.5.1.6). Catalysed by S-adenosylmethionine synthetase: MAT2B (104567068), MAT1A (104569936), 104581196.
  N-Acetylornithine => L-Ornithine. N-Acetylornithine + H2O <=> Acetate + L-Ornithine (R00669, EC 3.5.1.14). Catalysed by aminoacylase: ACY1 (104576641).
  D-Fructose 6-phosphate <=> D-Fructose 1,6-bisphosphate. ATP + D-Fructose 6-phosphate <=> ADP + D-Fructose 1,6-bisphosphate (R00756, EC 2.7.1.11). Catalysed by 6-phosphofructokinase 1: PFKL (104565777), PFKP (104575771).
  D-Fructose 1,6-bisphosphate <=> D-Glyceraldehyde 3-phosphate. D-Fructose 1,6-bisphosphate <=> Glycerone phosphate + D-Glyceraldehyde 3-phosphate (R01068, EC 4.1.2.13). Catalysed by fructose-bisphosphate aldolase, class I: ALDOC (104565485), ALDOA (104569545), ALDOB (104572197).
  Phenylpyruvate => L-Phenylalanine. L-Phenylalanine + 2-Oxoglutarate <=> Phenylpyruvate + L-Glutamate (R00694, EC 2.6.1.1). Catalysed by aspartate aminotransferase, cytoplasmic: GOT1 (104572533); aspartate aminotransferase, mitochondrial: GOT2 (104578221).
  3-(4-Hydroxyphenyl)pyruvate => L-Tyrosine. L-Tyrosine + 2-Oxoglutarate <=> 3-(4-Hydroxyphenyl)pyruvate + L-Glutamate (R00734, EC 2.6.1.1). Catalysed by aspartate aminotransferase, cytoplasmic: GOT1; aspartate aminotransferase, mitochondrial: GOT2.
  D-Ribose 5-phosphate => 5-Phospho-alpha-D-ribose 1-diphosphate. ATP + D-Ribose 5-phosphate <=> AMP + 5-Phospho-alpha-D-ribose 1-diphosphate (R01049, EC 2.7.6.1). Catalysed by ribose-phosphate pyrophosphokinase: PRPS2 (104580783).
  L-Aspartate <=> Oxaloacetate. L-Aspartate + 2-Oxoglutarate <=> Oxaloacetate + L-Glutamate (R00355, EC 2.6.1.1). Catalysed by aspartate aminotransferase, cytoplasmic: GOT1; aspartate aminotransferase, mitochondrial: GOT2.
  L-Glutamate => L-Glutamine. ATP + L-Glutamate + Ammonia <=> ADP + Orthophosphate + L-Glutamine (R00253, EC 6.3.1.2). Catalysed by glutamine synthetase: 104568594, GLUL (104581056).
  Glycine <=> L-Serine. 5,10-Methylenetetrahydrofolate + Glycine + H2O <=> Tetrahydrofolate + L-Serine (R00945, EC 2.1.2.1). Catalysed by glycine hydroxymethyltransferase: SHMT1 (104566232).
  L-Serine => Pyruvate. L-Serine <=> Pyruvate + Ammonia (R00220, EC 4.3.1.17, 4.3.1.19). Catalysed by threonine dehydratase: SRR; L-serine/L-threonine ammonia-lyase: SDSL.
  2-Oxoglutarate <=> L-Glutamate. L-Alanine + 2-Oxoglutarate <=> Pyruvate + L-Glutamate (R00258, EC 2.6.1.2). Catalysed by alanine transaminase: GPT2 (104576040).
  (S)-1-Pyrroline-5-carboxylate => L-Proline. L-Proline + NAD+ <=> (S)-1-Pyrroline-5-carboxylate + NADH + H+ (R01248, EC 1.5.1.2). Catalysed by pyrroline-5-carboxylate reductase: PYCR1, PYCR3.
  L-Phenylalanine => L-Tyrosine. Tetrahydrobiopterin + L-Phenylalanine + Oxygen <=> Dihydrobiopterin + L-Tyrosine + H2O (R01795, EC 1.14.16.1). Catalysed by phenylalanine-4-hydroxylase: PAH (104575505).
  L-Leucine <=> 4-Methyl-2-oxopentanoate. L-Leucine + 2-Oxoglutarate <=> 4-Methyl-2-oxopentanoate + L-Glutamate (R01090, EC 2.6.1.42). Catalysed by branched-chain amino acid aminotransferase: BCAT1.

This pathway is Biosynthesis of amino acids - Tinamus guttatus (white-throated tinamou).
KEGG pathway tgt01230
Class: Pathway map

This map presents a modular architecture of the biosynthesis pathways of twenty amino acids, which may be viewed as consisting of the core part and its extensions. The core part is the KEGG module for conversion of three-carbon compounds from glyceraldehyde-3P to pyruvate, together with the pathways around serine and glycine. This KEGG module is the most conserved one in the KEGG MODULE database and is found in almost all the completely sequenced genomes. The extensions are the pathways containing the reaction modules RM001, RM033, RM032, and RM002 for biosynthesis of branched-chain amino acids (left) and basic amino acids (bottom), and the pathways for biosynthesis of histidine and aromatic amino acids (top right). It is interesting to note that the so-called essential amino acids that cannot be synthesized in human and other organisms generally appear in these extensions. Furthermore, the bottom extension of basic amino acids appears to be most divergent containing multiple pathways for lysine biosynthesis and multiple gene sets for arginine biosynthesis.

Modules complete in this genome:
  Urea cycle (M00029)
  Cysteine biosynthesis, homocysteine + serine => cysteine (M00338)
  Glycolysis, core module involving three-carbon compounds (M00002)
  PRPP biosynthesis, ribose-5P => PRPP (M00005)
  Pentose phosphate pathway, non-oxidative phase, fructose-6P => ribose-5P (M00007)
  Proline biosynthesis, glutamate => proline (M00015)
  Arginine biosynthesis, ornithine => arginine (M00844)
